One subsystem of Latilactobacillus_curvatus_ELA204029_testmultiplegenomes (TheMEMOLab/SalmonMicrobialGenomeAtlas_SMGA), a genome-scale metabolic model of Latilactobacillus curvatus: 15 reactions.

1. S-adenosylmethione:2-demthylmenaquinone methyltransferase (menaquinone 8)
   2-Demethylmenaquinone 8 + S-Adenosyl-L-methionine → S-Adenosyl-L-homocysteine + H+ + Menaquinone 8  (cytosol)

2. Hydroxybenzoate octaprenyltransferase, EC 2.5.1.39
   4-hydroxybenzoate + all-trans-Octaprenyl diphosphate → 3-Octaprenyl-4-hydroxybenzoate + Diphosphate  (cytosol)

3. Octaprenyl-hydroxybenzoate decarboxylase, EC 4.1.1.98
   3-Octaprenyl-4-hydroxybenzoate + H+ → 2-Octaprenylphenol + CO2  (cytosol)

4. 2-Octaprenylphenol hydroxylase (anaerobic)
   2-Octaprenylphenol + 2 ATP + 3 H2O + NAD+ → 2-Octaprenyl-6-hydroxyphenol + 2 ADP + 3 H+ + NADH + 2 phosphate  (cytosol)

5. 2-octaprenyl-6-hydroxyphenol methylase, EC 2.1.1.222
   2-Octaprenyl-6-hydroxyphenol + S-Adenosyl-L-methionine → 2-Octaprenyl-6-methoxyphenol + S-Adenosyl-L-homocysteine + H+  (cytosol)

6. 2-octaprenyl-6-methoxyphenol hydroxylase (anaerobic)
   2-Octaprenyl-6-methoxyphenol + 2 ATP + 3 H2O + NAD+ → 2-Octaprenyl-6-methoxy-1,4-benzoquinol + 2 ADP + 3 H+ + NADH + 2 phosphate  (cytosol)

7. 2-Octaprenyl-6-methoxy-benzoquinol methylase, EC 2.1.1.201
   2-Octaprenyl-6-methoxy-1,4-benzoquinol + S-Adenosyl-L-methionine → 2-Octaprenyl-3-methyl-6-methoxy- 1,4-benzoquinol + S-Adenosyl-L-homocysteine + H+  (cytosol)

8. 2-Octaprenyl-3-methyl-6-methoxy-1,4-benzoquinol hydroxylase (anaerobic)
   2-Octaprenyl-3-methyl-6-methoxy- 1,4-benzoquinol + 2 ATP + 3 H2O + NAD+ → 2-Octaprenyl-3-methyl-5-hydroxy-6-methoxy-1,4-benzoquinol + 2 ADP + 3 H+ + NADH + 2 phosphate  (cytosol)

9. 3-Dimethylubiquinonol 3-methyltransferase, EC 2.1.1.64
   2-Octaprenyl-3-methyl-5-hydroxy-6-methoxy-1,4-benzoquinol + S-Adenosyl-L-methionine → S-Adenosyl-L-homocysteine + H+ + Ubiquinol-8  (cytosol)

10. isochorismate synthase, EC 5.4.4.2
   chorismate ⇌ Isochorismate  (cytosol)

11. 2 succinyl 6 hydroxy 2 4 cyclohexadiene 1 carboxylate synthase
   2-Oxoglutarate + H+ + Isochorismate ⇌ 2-Succinyl-6-hydroxy-2,4-cyclohexadiene-1-carboxylate + CO2 + Pyruvate  (cytosol)

12. O-succinylbenzoate-CoA synthase, EC 4.2.1.113
   2-Succinyl-6-hydroxy-2,4-cyclohexadiene-1-carboxylate → H2O + o-Succinylbenzoate  (cytosol)

13. o-succinylbenzoate-CoA ligase, EC 6.2.1.26
   ATP + CoA + o-Succinylbenzoate → AMP + Diphosphate + O-Succinylbenzoyl-CoA  (cytosol)

14. naphthoate synthase, EC 4.1.3.36
   O-Succinylbenzoyl-CoA → CoA + 1,4-Dihydroxy-2-naphthoate  (cytosol)

15. 1,4-dihydroxy-2-naphthoate octaprenyltransferase, EC 2.5.1.74
   1,4-Dihydroxy-2-naphthoate + H+ + all-trans-Octaprenyl diphosphate → 2-Demethylmenaquinol 8 + CO2 + Diphosphate  (cytosol)

Subsystem: Ubiquinone and other terpenoid-quinone biosynthesis